One subsystem of AGORA2 Bacteroides vulgatus dnLKV7, a genome-scale metabolic model of Bacteroides vulgatus dnLKV7, version 2.01: 183 reactions and 3 genes.

reaction | equation | compartment | EC | gene rule | PMID
1-hydroxy S-ibuprofen beta-glucuronidase  extracellular, periplasmatic | 1-hydroxy S-ibuprofen-glucuronide + Water => 1-hydroxy S-ibuprofen + D-glucuronate + proton | periplasm | - | - | -
1-OH-midazolam-glucuronide beta-glucuronidase  extracellular, periplasmatic | 1-OH-midazolam-glucuronide + Water => 1-OH-midazolam + D-glucuronate | periplasm | - | - | -
2-hydroxy-atorvastatin-acyl-glucuronide beta-glucuronidase  extracellular, periplasmatic | 2-hydroxy-atorvastatin-acyl-glucuronide + Water => 2-hydroxy-atorvastatin-acid / ortho-hydroxy-atorvastatin acid + D-glucuronate + proton | periplasm | - | - | -
2-hydroxy-atorvastatin-lactone-glucuronide beta-glucuronidase  extracellular, periplasmatic | 2-hydroxy-atorvastatin-lactone-glucuronide + Water => 2-hydroxy-atorvastatin-lactone / ortho-hydroxy-atorvastatin lactone + D-glucuronate | periplasm | - | - | -
2-hydroxy-S-ibuprofen beta-glucuronidase  extracellular, periplasmatic | 2-hydroxy S-ibuprofen-glucuronide + Water => 2-hydroxy-S-ibuprofen + D-glucuronate + proton | periplasm | - | - | -
2-Hydroxy Carbamazepine Glucuronide beta-glucuronidase  extracellular, periplasmatic | 2-Hydroxy Carbamazepine Glucuronide + Water => 2-Hydroxycarbamazepine + D-glucuronate | periplasm | - | - | -
2-Hydroxymetronidazole Glucuronide beta-glucuronidase  extracellular, periplasmatic | 2-Hydroxymetronidazole Glucuronide + Water => 2-Hydroxymetronidazole + D-glucuronate | periplasm | - | - | -
3-hydroxy S-ibuprofen beta-glucuronidase  extracellular, periplasmatic | 3-hydroxy S-ibuprofen-glucuronide + Water => 3-hydroxy S-ibuprofen + D-glucuronate + proton | periplasm | - | - | -
3-Hydroxy Carbamazepine Glucuronide beta-glucuronidase  extracellular, periplasmatic | 3-Hydroxy Carbamazepine Glucuronide + Water => 3-Hydroxycarbamazepine + D-glucuronate | periplasm | - | - | -
3-Hydroxydesloratadine Glucuronide beta-glucuronidase  extracellular, periplasmatic | 3-Hydroxydesloratadine Glucuronide + Water => 3-Hydroxydesloratadine + D-glucuronate | periplasm | - | - | -
3-Hydroxy N-Desethylamiodarone Glucuronide (3-Hydroxy_MDEA_Glc) (M15) beta-glucuronidase  extracellular, periplasmatic | 3-Hydroxy N-Desethylamiodarone Glucuronide (3-Hydroxy_MDEA_Glc) (M15) + Water => 3-Hydroxy N-Desethylamiodarone (3-Hydroxy_MDEA) (M8) + D-glucuronate | periplasm | - | - | -
3-Hydroxymorphinan O-Glucuronide beta-glucuronidase  extracellular, periplasmatic | 3-Hydroxymorphinan O-Glucuronide + Water => 3-Hydroxymorphinan + D-glucuronate | periplasm | - | - | -
4-Dehydroxytempol 1-O-Glucuronide beta-glucuronidase  extracellular, periplasmatic | 4-Dehydroxytempol 1-O-Glucuronide + Water => 4-Dehydroxytempol + D-glucuronate + proton | periplasm | - | - | -
4-OH-midazolam-glucuronide beta-glucuronidase  extracellular, periplasmatic | 4-OH-midazolam-glucuronide + Water => 4-OH-midazolam + D-glucuronate | periplasm | - | - | -
4-Hydroxydiclofenac Glucuronide beta-glucuronidase  extracellular, periplasmatic | 4-Hydroxydiclofenac Glucuronide + Water => 4-Hydroxydiclofenac + D-glucuronate + proton | periplasm | - | - | -
4-Hydroxybenzyl Ketoprofen Glucuronide beta-glucuronidase  extracellular, periplasmatic | 4-Hydroxybenzyl Ketoprofen Glucuronide + Water => 4-Hydroxybenzyl Ketoprofen + D-glucuronate + proton | periplasm | - | - | -
4-Hydroxy Levamisole Glucuronide beta-glucuronidase  extracellular, periplasmatic | 4-Hydroxy Levamisole Glucuronide + Water => 4-Hydroxy Levamisole (M1) + D-glucuronate | periplasm | - | - | -
4-Hydroxymethamphetamine Glucuronide beta-glucuronidase  extracellular, periplasmatic | 4-Hydroxymethamphetamine Glucuronide + Water => 4-Hydroxymethamphetamine + D-glucuronate + proton | periplasm | - | - | -
4-Hydroxypropranolol Glucuronide beta-glucuronidase  extracellular, periplasmatic | 4-Hydroxypropranolol Glucuronide + Water => 4-Hydroxypropanolol + D-glucuronate | periplasm | - | - | -
4-Hydroxy Triazolam Glucuronide beta-glucuronidase  extracellular, periplasmatic | 4-Hydroxy Triazolam Glucuronide + Water => 4-Hydroxytriazolam + D-glucuronate | periplasm | - | - | -
4-Hydroxyvoriconazole Glucuronide beta-glucuronidase  extracellular, periplasmatic | 4-Hydroxyvoriconazole Glucuronide + Water => 4-Hydroxyvoriconazole + D-glucuronate + proton | periplasm | - | - | -
5-hydroxy-fluvastatin-glucuronide beta-glucuronidase  extracellular, periplasmatic | 5-hydroxy-fluvastatin-glucuronide + Water => 5-hydroxy-fluvastatin + D-glucuronate | periplasm | - | - | -
5-Hydroxy-Sulfapyridine-O-Glucuronide beta-glucuronidase  extracellular, periplasmatic | 5-Hydroxy-Sulfapyridine-O-Glucuronide + Water => 5-Hydroxy-Sulfapyridine + D-glucuronate + proton | periplasm | - | - | -
6-beta-OH-gliclazide-glucuronide beta-glucuronidase  extracellular, periplasmatic | 6-beta-OH-gliclazide-glucuronide + Water => 6-beta-OH-gliclazide + D-glucuronate | periplasm | - | - | -
6-hydroxy-fluvastatin-glucuronide beta-glucuronidase  extracellular, periplasmatic | 6-hydroxy-fluvastatin-glucuronide + Water => 6-hydroxy-fluvastatin + D-glucuronate | periplasm | - | - | -
7-beta-OH-gliclazide beta-glucuronidase  extracellular, periplasmatic | 7-beta-OH-gliclazide-glucuronide + Water => 7-beta-OH-gliclazide + D-glucuronate | periplasm | - | - | -
7-hydroxy-Efavirenz Glucuronide beta-glucuronidase  extracellular, periplasmatic | 7-hydroxy-Efavirenz Glucuronide + Water => 7-hydroxy-Efavirenz + D-glucuronate + proton | periplasm | - | - | -
8 14-Dihydroxyefavirenz Glucuronide beta-glucuronidase  extracellular, periplasmatic | 8,14-Dihydroxyefavirenz Glucuronide + Water => 8,14-Dihydroxyefavirenz + D-glucuronate + proton | periplasm | - | - | -
8-hydroxy-Efavirenz Glucuronide beta-glucuronidase  extracellular, periplasmatic | 8-hydroxy-Efavirenz Glucuronide + Water => 8-hydroxy-Efavirenz + D-glucuronate + proton | periplasm | - | - | -
Acetaminophen glucuronide beta-glucuronidase  extracellular, periplasmatic | Acetaminophen glucuronide + Water => acetaminophen/ paracetamol + D-glucuronate | periplasm | - | - | -
Acetaminophen Glucuronide beta-glucuronidase  extracellular, periplasmatic | Acetaminophen Glucuronide + Water => acetaminophen/ paracetamol + D-glucuronate | periplasm | - | - | -
Acetyl 4-Aminobenzoylglycine Glucuronide beta-glucuronidase  extracellular, periplasmatic | Acetyl 4-Aminobenzoylglycine Glucuronide + Water => Acetyl 4-Aminobenzoylglycine + D-glucuronate | periplasm | - | - | -
Glycerone Phosphate Phosphohydrolase (Fostamatinib), periplasmatic | O2 [periplasm] + R788 (Fostamatinib) [periplasm] => Carbon dioxide [periplasm] + proton [cytosol] + hydrogenphosphate [cytosol] + R406 [periplasm] | several | - | - | -
4-Hydroxyalprazolam Glucuronide beta-glucuronidase  extracellular, periplasmatic | 4-Hydroxyalprazolam Glucuronide + Water => 4-Hydroxyalprazolam + D-glucuronate | periplasm | - | - | -
Alpha-Hydroxyalprazolam Glucuronide beta-glucuronidase  extracellular, periplasmatic | Alpha-Hydroxyalprazolam Glucuronide + Water => Alpha-Hydroxyalprazolam + D-glucuronate | periplasm | - | - | -
Desmethylalfentanil Glucuronide (AM14 Glucuronide) beta-glucuronidase  extracellular, periplasmatic | Desmethylalfentanil Glucuronide (AM14 Glucuronide) + Water => Desmethylalfentanil (AM14) + D-glucuronate + proton | periplasm | - | - | -
AM1c-glucuronide (cyclosporine) beta-glucuronidase  extracellular, periplasmatic | AM1c-glucuronide (cyclosporine) + Water => AM1c (cyclosporine) + D-glucuronate | periplasm | - | - | -
N-(4-Hydroxyphenyl)Propanamide Glucuronide (AM5 Glucuronide) beta-glucuronidase  extracellular, periplasmatic | N-(4-Hydroxyphenyl)Propanamide Glucuronide (AM5 Glucuronide) + Water => N-(4-Hydroxyphenyl)Propanamide (AM5) + D-glucuronate + proton | periplasm | - | - | -
Desmethylnoralfentanil Glucuronide (AM6 Glucuronide) beta-glucuronidase  extracellular, periplasmatic | Desmethylnoralfentanil Glucuronide (AM6 Glucuronide) + Water => Desmethylnoralfentanil (AM6) + D-glucuronate + proton | periplasm | - | - | -
Carboxylamiodarone Glucuronide (M19) beta-glucuronidase  extracellular, periplasmatic | Carboxylamiodarone Glucuronide (M19) + Water => Carboxylamiodarone (M12) + D-glucuronate + proton | periplasm | - | - | -
Amiodarone Glucuronide (M16) beta-glucuronidase  extracellular, periplasmatic | Amiodarone Glucuronide (M16) + Water => Amiodarone + D-glucuronate + proton | periplasm | - | - | -
Amantadine M6 Glucuronide beta-glucuronidase  extracellular, periplasmatic | Amantadine M6 Glucuronide + Water => Oxidation Product Of M3 M6 + D-glucuronate | periplasm | - | - | -
4-Aminobenzoylglycine Glucuronide beta-glucuronidase  extracellular, periplasmatic | 4-Aminobenzoylglycine Glucuronide + Water => 4-Aminobenzoylglycine + D-glucuronate | periplasm | - | - | -
atorvastatin-acyl-glucuronide / G2 beta-glucuronidase  extracellular, periplasmatic | atorvastatin-acyl-glucuronide / G2 => atorvastatin-lactone + D-glucuronate | periplasm | - | - | -
atorvastatin-ether-glucuronide -G1 beta-glucuronidase  extracellular, periplasmatic | atorvastatin-ether-glucuronide -G1 + 2 Water => atorvastatin-acid + 2 D-glucuronate | periplasm | - | - | -
atorvastatin-lactone-ether-glucuronide / G3 beta-glucuronidase  extracellular, periplasmatic | atorvastatin-lactone-ether-glucuronide / G3 + Water => atorvastatin-lactone + D-glucuronate | periplasm | - | - | -
Bis-(P-Hydroxy-Phenyl)-Pyridyl-2-Methane Glucuronide beta-glucuronidase  extracellular, periplasmatic | Bis-(P-Hydroxy-Phenyl)-Pyridyl-2-Methane Glucuronide + Water => (Bis-(P-Hydroxyphenyl)-Pyridyl-2-Methane + D-glucuronate + proton | periplasm | - | - | -
BILR M10 beta-glucuronidase  extracellular, periplasmatic | BILR M10 + Water => BILR 355 + D-glucuronate + proton | periplasm | - | - | -
BILR M12 beta-glucuronidase  extracellular, periplasmatic | BILR M12 + Water => BILR M7 + D-glucuronate + proton | periplasm | - | - | -
BILR M15 beta-glucuronidase  extracellular, periplasmatic | BILR M15 + Water => BILR M14 + D-glucuronate + proton | periplasm | - | - | -
BILR M16 beta-glucuronidase  extracellular, periplasmatic | BILR M16 + Water => BILR 355 + D-glucuronate + proton | periplasm | - | - | -
Bosentan Glucuronide beta-glucuronidase  extracellular, periplasmatic | Bosentan Glucuronide + Water => Bosentan + D-glucuronate + proton | periplasm | - | - | -
Benzoic acid glucuronide beta-glucuronidase  extracellular, periplasmatic | Benzoic Acid Glucuronide + Water => benzoate + D-glucuronate + proton | periplasm | - | - | -
Chloramphenicol Microbiota nitroreduction | Chloramphenicol + proton + Nicotinamide adenine dinucleotide phosphate - reduced <=> Water + Nicotinamide adenine dinucleotide phosphate + Nitrosochloramphenicol | cytosol | - | 1235786.3.4309.peg | -
S-carboxy ibuprofen beta-glucuronidase  extracellular, periplasmatic | S-carboxy ibuprofen glucuronide + Water => S-carboxy ibuprofen + D-glucuronate + proton | periplasm | - | - | -
Carbamazepine Glucuronide beta-glucuronidase  extracellular, periplasmatic | Carbamazepine Glucuronide + Water => Carbamazepine + D-glucuronate | periplasm | - | - | -
CD6168 Glucuronide beta-glucuronidase  extracellular, periplasmatic | CD6168 Glucuronide + Water => CD6168 + D-glucuronate + 2 proton | periplasm | - | - | -
Chloramphenicol 3-Glucuronide beta-glucuronidase  extracellular, periplasmatic | Chloramphenicol 3-Glucuronide + Water => Chloramphenicol + D-glucuronate | periplasm | - | - | -
Carboxycelecoxib Glucuronide beta-glucuronidase  extracellular, periplasmatic | Carboxycelecoxib Glucuronide + Water => Carboxycelecoxib + D-glucuronate + proton | periplasm | - | - | -
Celecoxib Glucuronide beta-glucuronidase  extracellular, periplasmatic | Celecoxib Glucuronide + Water => Celecoxib + D-glucuronate | periplasm | - | - | -
Clopidogrel Acyl-Beta-D-Glucuronide beta-glucuronidase  extracellular, periplasmatic | Clopidogrel Acyl-Beta-D-Glucuronide + Water => Clopidogrel Carboxylic Acid + D-glucuronate | periplasm | - | - | -
cerivastatin-M1-glucuronide beta-glucuronidase  extracellular, periplasmatic | cerivastatin-M1-glucuronide + Water => cerivastatin-M1 + D-glucuronate | periplasm | - | - | -
cerivastatin-M23-glucuronide beta-glucuronidase  extracellular, periplasmatic | cerivastatin-M23-glucuronide + Water => cerivastatin-M23 + D-glucuronate | periplasm | - | - | -
Clonazepam Microbiota nitroreduction | Clonazepam + 3 proton + 3 Nicotinamide adenine dinucleotide phosphate - reduced <=> 7-Aminoclonazepam + 2 Water + 3 Nicotinamide adenine dinucleotide phosphate | cytosol | - | 1235786.3.4309.peg | -
Deaminated Amiodarone Glucuronide (M14) beta-glucuronidase  extracellular, periplasmatic | Deaminated Amiodarone Glucuronide (M14) + Water => Deaminated Amiodarone (M5) + D-glucuronate | periplasm | - | - | -
Diclofenac Acyl Glucuronide beta-glucuronidase  extracellular, periplasmatic | Diclofenac Acyl Glucuronide + Water => Diclofenac + D-glucuronate + proton | periplasm | - | - | -
Di-N-Desethylamiodarone Glucuronide Conjugate (DDEA_Glc) beta-glucuronidase  extracellular, periplasmatic | Di-N-Desethylamiodarone Glucuronide Conjugate (DDEA_Glc) + Water => Di-N-Desethylamiodarone (DDEA) + D-glucuronate | periplasm | - | - | -
Desmethylastemozole Glucuronide beta-glucuronidase  extracellular, periplasmatic | Desmethylastemozole Glucuronide + Water => Desmethylastemizole + D-glucuronate | periplasm | - | - | -
Cytidine Deaminase (Gemcitabine) | Gemcitabine + Water + proton => 2,2-Difluorodeoxyuridine + Ammonium | cytosol | - | 1235786.3.317.peg | -
Digoxin 16-Glucuronide beta-glucuronidase  extracellular, periplasmatic | Digoxin 16-Glucuronide + Water => Digoxin + D-glucuronate + proton | periplasm | - | - | -
Deleobuvir Glucuronide beta-glucuronidase  extracellular, periplasmatic | Deleobuvir Glucuronide + Water => Deleobuvir + D-glucuronate + 2 proton | periplasm | - | - | -
Donepezil Metabolite M11 beta-glucuronidase  extracellular, periplasmatic | Donepezil Metabolite M11 + Water => 6-O-Desmethyldonepezil + D-glucuronate | periplasm | - | - | -
Donepezil Metabolite M12 beta-glucuronidase  extracellular, periplasmatic | Donepezil Metabolite M12 + Water => 5-O-Desmethyl Donepezil + D-glucuronate | periplasm | - | - | -
Donepezil Metabolite M13 beta-glucuronidase  extracellular, periplasmatic | Donepezil Metabolite M13 + Water => Donepezil Metabolite M9 + D-glucuronate | periplasm | - | - | -
Donepezil Metabolite M14 beta-glucuronidase  extracellular, periplasmatic | Donepezil Metabolite M14 + Water => Donepezil Metabolite M9 + D-glucuronate | periplasm | - | - | -
Etravarine Dihydroxylated Glucuronide beta-glucuronidase  extracellular, periplasmatic | Etravarine Dihydroxylated Glucuronide + Water => Etravarine Dihydroxylated (M4, M5, M6) + D-glucuronate + proton | periplasm | - | - | -
Dihydroxyvoriconazole Glucuronide beta-glucuronidase  extracellular, periplasmatic | Dihydroxyvoriconazole Glucuronide + Water => Dihydroxyvoriconazole + D-glucuronate + proton | periplasm | - | - | -
Dextrorphan O-Glucuronide beta-glucuronidase  extracellular, periplasmatic | Dextrorphan O-Glucuronide + Water => Dextrorphan + D-glucuronate + proton | periplasm | - | - | -
Efavirenz Glucuronide beta-glucuronidase  extracellular, periplasmatic | Efavirenz Glucuronide + Water => Efavirenz + D-glucuronate + proton | periplasm | - | - | -
Eltrombopag Glucuronide (M2) beta-glucuronidase  extracellular, periplasmatic | Eltrombopag Glucuronide (M2) + Water => Eltrombopag + D-glucuronate + proton | periplasm | - | - | -
Eltrombopag M4 (Glucuronide Conjugate) beta-glucuronidase  extracellular, periplasmatic | Eltrombopag M4 (Glucuronide Conjugate) + Water => D-glucuronate + proton + Sb_Y (Intermediate Of M4) | periplasm | - | - | -
Estradiol-17-glucuronide beta-glucuronidase  extracellular, periplasmatic | 17beta-estradiol 3-glucosiduronic acid + Water => Estradiol c + D-glucuronate + proton | periplasm | - | - | -
Estriol-16-glucuronide beta-glucuronidase  extracellular, periplasmatic | 16-Glucuronide-estriol + Water => Estriol c + D-glucuronate + proton | periplasm | - | - | -
Estrone-3-glucuronide beta-glucuronidase  extracellular, periplasmatic | estrone 3-glucosiduronic acid + Water => Estrone cytosol + D-glucuronate + proton | periplasm | - | - | -
Ezetimibe Glucuronide beta-glucuronidase  extracellular, periplasmatic | Ezetimibe Glucuronide + Water => Ezetimibe + D-glucuronate | periplasm | - | - | -
fluvstatin-glucuronide beta-glucuronidase  extracellular, periplasmatic | fluvstatin-glucuronide + Water => fluvastatin + D-glucuronate | periplasm | - | - | -
des-isopropyl-dihydro-fluvastatin-tetranor-glucuronide beta-glucuronidase  extracellular, periplasmatic | des-isopropyl-dihydro-fluvastatin-tetranor-glucuronide + Water => des-isopropyl-dihydro-fluvastatin-tetranor + D-glucuronate | periplasm | - | - | -
B-Galactosidase (Lactulose), Extracellular, periplasmatic | Water + Lactulose => D-Fructose + D-Galactose | periplasm | - | - | -
Glycocholate hydrolysis by bile salt hydrolase (EC 3.5.1.24), periplasmatic | glycocholate + Water => Cholate + Glycine + proton | periplasm | - | - | -
Galantamine Glucuronide beta-glucuronidase  extracellular, periplasmatic | Galantamine Glucuronide + Water => D-glucuronate + Galantamine | periplasm | - | - | -
Gemfibrozil 1-O-Beta-Glucuronide beta-glucuronidase  extracellular, periplasmatic | Gemfibrozil 1-O-Beta-Glucuronide + Water => D-glucuronate + Gemfibrozil + proton | periplasm | - | - | -
M3 Glucuronide beta-glucuronidase  extracellular, periplasmatic | M3 Glucuronide + Water => D-glucuronate + Gemfibrozil M3 (Benzoic Acid Metabolite) + proton | periplasm | - | - | -
M2 Glucuronide beta-glucuronidase  extracellular, periplasmatic | M2 Glucuronide + Water => D-glucuronate + Gemfibrozil M2 (Benzyl Alcohol Metabolite) + proton | periplasm | - | - | -
M1 Glucuronide beta-glucuronidase  extracellular, periplasmatic | M1 Glucuronide + Water => D-glucuronate + Gemfibrozil M1 (4-Ring Hydroxylated Metabolite) + proton | periplasm | - | - | -
glucuronide-thiomethyl-acetaminophen conjugate beta-glucuronidase  extracellular, periplasmatic | glucuronide-thiomethyl-acetaminophen conjugate + Water => D-glucuronate + thiomethyl-conjugate-acetaminophen | periplasm | - | - | -
H+/K+ Gastric/Non-Gastric P-ATPase And ABC ATPase, periplasmatic | ATP [cytosol] + Water [cytosol] + potassium [periplasm] => ADP [cytosol] + proton [periplasm] + potassium [cytosol] + hydrogenphosphate [cytosol] | several | 3.6.3.10, 3.6.3.12 | - | -
Hesperetin 3 7-Diglucuronide beta-glucuronidase  extracellular, periplasmatic | Water + Hesperetin 3,7-Diglucuronide => D-glucuronate + Hesperetin 3-O-Glucuronide (Aglycone Of Hesperidin) | periplasm | - | - | -
Hesperetin 3-O-Glucuronide (Aglycone Of Hesperidin) beta-glucuronidase  extracellular, periplasmatic | Water + Hesperetin 3-O-Glucuronide (Aglycone Of Hesperidin) => D-glucuronate + Hesperetin | periplasm | - | - | -
Hesperetin 3 7-Diglucuronide beta-glucuronidase  extracellular, periplasmatic | Water + Hesperetin 3,7-Diglucuronide => D-glucuronate + Hesperetin 7-O-Glucuronide (Aglycone Of Hesperidin) | periplasm | - | - | -
Hesperetin 7-O-Glucuronide (Aglycone Of Hesperidin) beta-glucuronidase  extracellular, periplasmatic | Water + Hesperetin 7-O-Glucuronide (Aglycone Of Hesperidin) => D-glucuronate + Hesperetin | periplasm | - | - | -
Hesperetin 3-O-Glucuronide 7-Sulfate beta-glucuronidase  extracellular, periplasmatic | Water + Hesperetin 3-O-Glucuronide 7-Sulfate => D-glucuronate + proton + Hesperetin 7-O-Sulfate | periplasm | - | - | -
Hesperetin 7-O-Glucuronide 3-Sulfate beta-glucuronidase  extracellular, periplasmatic | Water + Hesperetin 7-O-Glucuronide 3-Sulfate => D-glucuronate + proton + Hesperetin 3-O-Sulfate | periplasm | - | - | -
ibuprofen acyl glucuronide beta-glucuronidase  extracellular, periplasmatic | Water + ibuprofen acyl glucuronide => D-glucuronate + proton + ibuprofen-S | periplasm | - | - | -
Indomethacin Glucuronide beta-glucuronidase  extracellular, periplasmatic | Water + Indomethacin Glucuronide => D-glucuronate + proton + Indomethacin | periplasm | - | - | -
Indanyl Glucuronide M1 beta-glucuronidase  extracellular, periplasmatic | Water + Indanyl Glucuronide M1 => D-glucuronate + proton + Indinavir | periplasm | - | - | -
Isosorbide 5-Mononitrate 2-Beta-D-Glucuronide beta-glucuronidase  extracellular, periplasmatic | Water + Isosorbide 5-Mononitrate 2-Beta-D-Glucuronide => D-glucuronate + Isosorbide 5-Mononitrate | periplasm | - | - | -
Beta-2-1 fructan degradation, extracellular, periplasmatic | 2 Water + Kestose (2 fru, 1 glc inulin-type fructo-oligosaccharide) => 2 D-Fructose + D-glucose | periplasm | - | - | -
Beta-2-1 fructan degradation, extracellular, periplasmatic | 4 Water + Kestopentaose (4 fru, 1 glc inulin-type fructo-oligosaccharide) => 4 D-Fructose + D-glucose | periplasm | - | - | -
Beta-2-1 fructan degradation, extracellular, periplasmatic | 3 Water + Kestotetraose (3 fru, 1 glc inulin-type fructo-oligosaccharide) => 3 D-Fructose + D-glucose | periplasm | - | - | -
Ketoprofen Glucuronide beta-glucuronidase  extracellular, periplasmatic | Water + Ketoprofen Glucuronide => D-glucuronate + proton + Ketoprofen (2-(3-Benzoylphenyl)Propionic Acid) | periplasm | - | - | -
Losartan-N1-glucuronide beta-glucuronidase  extracellular, periplasmatic | Water + Losartan-N1-glucuronide => D-glucuronate + proton + Losartan | periplasm | - | - | -
Losartan-M4 (glucuronide derivative) beta-glucuronidase  extracellular, periplasmatic | Water + Losartan-M4 (glucuronide derivative) => D-glucuronate + proton + Losartan-E3174/ losartan-M6 | periplasm | - | - | -
Losartan-N2-glucuronide / Losartan-M7 beta-glucuronidase  extracellular, periplasmatic | Water + Losartan-N2-glucuronide / Losartan-M7 => D-glucuronate + proton + Losartan | periplasm | - | - | -
Midazolam-glucuronide beta-glucuronidase  extracellular, periplasmatic | Water + Midazolam-Glucuronide => D-glucuronate + Midazolam | periplasm | - | - | -
Midazolam Glucuronide beta-glucuronidase  extracellular, periplasmatic | Water + Midazolam Glucuronide => D-glucuronate + Midazolam | periplasm | - | - | -
Misonidazole Glucuronide beta-glucuronidase  extracellular, periplasmatic | Water + Misonidazole Glucuronide => D-glucuronate + Misonidazole | periplasm | - | - | -
Morphine 3-Glucuronide beta-glucuronidase  extracellular, periplasmatic | Water + Morphine 3-Glucuronide => D-glucuronate + proton + Morphine | periplasm | - | - | -
Morphine 6-Glucuronide beta-glucuronidase  extracellular, periplasmatic | Water + Morphine 6-Glucuronide => D-glucuronate + proton + Morphine | periplasm | - | - | -
Metronidazole Beta-D-Glucuronide beta-glucuronidase  extracellular, periplasmatic | Water + Metronidazole Beta-D-Glucuronide => D-glucuronate + Metronidazole | periplasm | - | - | -
Nisoldipine (M5) Glucuronide beta-glucuronidase  extracellular, periplasmatic | Water + Nisoldipine (M5) Glucuronide => D-glucuronate + proton + Nisoldipine (M5) | periplasm | - | - | -
Norverapamil Glucuronide beta-glucuronidase  extracellular, periplasmatic | Water + proton + Norverapamil Glucuronide => D-glucuronate + Norverapamil | periplasm | - | - | -
Nitrazepam Microbiota nitroreduction | 3 proton + 3 Nicotinamide adenine dinucleotide phosphate - reduced + Nitrazepam, Benzalin, Neozepam <=> 7-Amino Nitrozepam + 2 Water + 3 Nicotinamide adenine dinucleotide phosphate | cytosol | - | 1235786.3.4309.peg | -
N-Hydroxylated Phenacetin Glucuronide beta-glucuronidase  extracellular, periplasmatic | N-Hydroxylated Phenacetin Glucuronide + Water => N-Hydroxylated Phenacetin + D-glucuronate | periplasm | - | - | -
O-Desmethylepigalantamine Glucuronide beta-glucuronidase  extracellular, periplasmatic | Water + O-Desmethylepigalantamine Glucuronide => D-glucuronate + O-Desmethylepigalantamine | periplasm | - | - | -
O-Desmethylgalantamine Glucuronide beta-glucuronidase  extracellular, periplasmatic | Water + O-Desmethylgalantamine Glucuronide => D-glucuronate + O-Desmethylgalantamine | periplasm | - | - | -
Etravarine Monohydroxylated Glucuronide (M7) beta-glucuronidase  extracellular, periplasmatic | Water + Etravarine Monohydroxylated Glucuronide (M7) => D-glucuronate + proton + Etravarine Monohydroxylated (M1, M2, M3) | periplasm | - | - | -
Phenobarbital O-Glucuronide beta-glucuronidase  extracellular, periplasmatic | Water + Phenobarbital O-Glucuronide => D-glucuronate + P-Hydroxyphenobarbital | periplasm | - | - | -
3-(3-hydroxyphenyl)propionate glucuronide beta-glucuronidase  extracellular, periplasmatic | Water + 3-(3-Hydroxyphenyl)Propionate Glucuronide => D-glucuronate + p-hydroxyphenylpropionic acid | periplasm | - | - | -
Phenacetin Glucuronide beta-glucuronidase  extracellular, periplasmatic | Water + Phenacetin Glucuronide => N-Hydroxylated Phenacetin + D-glucuronate | periplasm | - | - | -
Probenecid Acyl Beta-D-Glucuronide beta-glucuronidase  extracellular, periplasmatic | Water + Probenecid Acyl Beta-D-Glucuronide => D-glucuronate + proton + Probenecid | periplasm | - | - | -
Prontosil Glucuronide beta-glucuronidase  extracellular, periplasmatic | Water + Prontosil Glucuronide => D-glucuronate + Prontosil | periplasm | - | - | -
Propranolol Glucuronide beta-glucuronidase  extracellular, periplasmatic | Water + Propranolol Glucuronide => D-glucuronate + Propranolol | periplasm | - | - | -
Paroxetine Mii Glucuronide beta-glucuronidase  extracellular, periplasmatic | Water + Paroxetine Mii Glucuronide => D-glucuronate + proton + Paroxetine Mii | periplasm | - | - | -
Paroxetine Mi Glucuronide beta-glucuronidase  extracellular, periplasmatic | Water + Paroxetine Mi Glucuronide => D-glucuronate + proton + Paroxetine Mi | periplasm | - | - | -
pitavastatin-glucuronide beta-glucuronidase  extracellular, periplasmatic | 2 Water + pitavastatin-glucuronide => 2 D-glucuronate + 2 proton + pitavastatin | periplasm | - | - | -
pravastatin glucuronide beta-glucuronidase  extracellular, periplasmatic | Water + pravastatin glucuronide => D-glucuronate + pravastatin | periplasm | - | - | -
Pyrimidine-Nucleoside Phosphorylase (Brivudine) | 2 Brivudine + O2 + 2 hydrogenphosphate => 2 (E)-5-(2-Bromovinyl)Uracil + 2 alpha-D-Ribose 1-phosphate | cytosol | - | 1235786.3.1212_17.peg | -
Pyrimidine-Nucleoside Phosphorylase (Sorivudine) | hydrogenphosphate + Sorivudine => (E)-5-(2-Bromovinyl)Uracil + alpha-D-Ribose 1-phosphate | cytosol | - | 1235786.3.1212_17.peg | -
Lactam N-Glucuronide Of R406 beta-glucuronidase  extracellular, periplasmatic | Water + Lactam N-Glucuronide Of R406 => D-glucuronate + proton + R406 | periplasm | - | - | -
Glucuronide R529 beta-glucuronidase  extracellular, periplasmatic | Water + Glucuronide R529 => D-glucuronate + proton + R529 | periplasm | - | - | -
Regorafenib-glucuronide beta-glucuronidase  extracellular, periplasmatic | Water + regorafenib-N-ß-glucuronide => D-glucuronate + proton + Regorafenib | periplasm | - | - | -
Repaglinide Acyl-Beta-D-Glucuronide beta-glucuronidase  extracellular, periplasmatic | Water + Repaglinide Acyl-Beta-D-Glucuronide => D-glucuronate + proton + Repaglinide | periplasm | - | - | -
SKF 104557 Carbamyl Glucuronide beta-glucuronidase  extracellular, periplasmatic | Water + SKF 104557 Carbamyl Glucuronide => Carbon dioxide + D-glucuronate + proton + SKF 104557 (N-Despropyl Ropinirole) | periplasm | - | - | -
SKF 96990 Glucuronide beta-glucuronidase  extracellular, periplasmatic | Water + SKF 96990 Glucuronide => D-glucuronate + SKF 96990 | periplasm | - | - | -
SKF 89124 Glucuronide beta-glucuronidase  extracellular, periplasmatic | Water + SKF 89124 Glucuronide => D-glucuronate + Hydroxy Ropinirole | periplasm | - | - | -
rosuvastatin-glucuronide beta-glucuronidase  extracellular, periplasmatic | 2 Water + rosuvastatin-glucuronide => 2 D-glucuronate + 2 proton + rosuvastatin | periplasm | - | - | -
R-6-Hydroxywarfarin Glucuronate beta-glucuronidase  extracellular, periplasmatic | R-6-Hydroxywarfarin Glucuronate + Water => R-6-Hydroxywarfarin + D-glucuronate + 2 proton | periplasm | - | - | -
R-7-Hydroxy Warfarin Glucuronate beta-glucuronidase  extracellular, periplasmatic | R-7-Hydroxy Warfarin Glucuronate + Water => R-7-Hydroxywarfarin + D-glucuronate + 2 proton | periplasm | - | - | -
R-8-Hydroxywarfarin Glucuronate beta-glucuronidase  extracellular, periplasmatic | R-8-Hydroxywarfarin Glucuronate + Water => R-8-Hydroxywarfarin + D-glucuronate + 2 proton | periplasm | - | - | -
SCH 488128 beta-glucuronidase  extracellular, periplasmatic | Water + SCH 488128 => Ezetimibe + D-glucuronate | periplasm | - | - | -
SCH 57871 Glucuronide beta-glucuronidase  extracellular, periplasmatic | Water + SCH 57871 Glucuronide => D-glucuronate + SCH 57871 | periplasm | - | - | -
Nw 1689 Acyl Glucuronide beta-glucuronidase  extracellular, periplasmatic | Water + Nw 1689 Acyl Glucuronide => D-glucuronate + proton + Nw 1689 (N-Dealkylated Safinamide) | periplasm | - | - | -
Sulfathiazole Glucuronide beta-glucuronidase  extracellular, periplasmatic | Water + Sulfathiazole Glucuronide => D-glucuronate + Sulfathiazole | periplasm | - | - | -
simvastatin-acyl-glucuronide beta-glucuronidase  extracellular, periplasmatic | Water + simvastatin-acyl-glucuronide => D-glucuronate + proton + simvastatin dihydroxy acid form | periplasm | - | - | -
2-Sulfamoylacetylphenol Glucuronide beta-glucuronidase  extracellular, periplasmatic | Water + 2-Sulfamoylacetylphenol Glucuronide => D-glucuronate + proton + 2-Sulfamoylacetylphenol | periplasm | - | - | -
SN38 glucuronide beta-glucuronidase  extracellular, periplasmatic | Water + SN38 glucuronide => D-glucuronate + proton + SN-38 | periplasm | - | - | -
Sulfinpyrazone Glucuronide beta-glucuronidase  extracellular, periplasmatic | Water + Sulfinpyrazone Glucuronide => D-glucuronate + Sulfinpyrazone | periplasm | - | - | -
Sulfinpyrazone Sulfone Glucuronide beta-glucuronidase  extracellular, periplasmatic | Water + Sulfinpyrazone Sulfone Glucuronide => D-glucuronate + Sulfinpyrazone Sulfone | periplasm | - | - | -
Sitagliptin M3 (Ether Glucuronide Conjugate Of A Hydroxylated Derivative) beta-glucuronidase  extracellular, periplasmatic | Water + Sitagliptin M3 (Ether Glucuronide Conjugate Of A Hydroxylated Derivative) => D-glucuronate + Sitagliptin | periplasm | - | - | -
Sitagliptin M4 (N-Carbomyl Glucuronide Conjugate) beta-glucuronidase  extracellular, periplasmatic | Water + proton + Sitagliptin M4 (N-Carbomyl Glucuronide Conjugate) => Carbon dioxide + D-glucuronate + Sitagliptin | periplasm | - | - | -
S-4-Hydroxywarfarin Glucuronate beta-glucuronidase  extracellular, periplasmatic | S-4-Hydroxywarfarin Glucuronate + Water => S-4-Hydroxywarfarin + D-glucuronate + 2 proton | periplasm | - | - | -
S-6-Hydroxywarfarin Glucuronate beta-glucuronidase  extracellular, periplasmatic | S-6-Hydroxywarfarin Glucuronate + Water => S-6-Hydroxywarfarin + D-glucuronate + 2 proton | periplasm | - | - | -
N-(2-Methyl-3-Chlorophenyl)-Anthranilic Acid beta-glucuronidase  extracellular, periplasmatic | Water + N-(2-Methyl-3-Chlorophenyl)-Anthranilic Acid => D-glucuronate + proton + Tolfenamic Acid | periplasm | - | - | -
Troglitazone Glucuronide beta-glucuronidase  extracellular, periplasmatic | Water + Troglitazone Glucuronide => D-glucuronate + Troglitazone | periplasm | - | - | -
N-(2-Hydroxymethyl-3-Chlorophenyl)-Anthranilic Acid beta-glucuronidase  extracellular, periplasmatic | Water + N-(2-Hydroxymethyl-3-Chlorophenyl)-Anthranilic Acid => D-glucuronate + proton + Tolfenamic Acid 2 | periplasm | - | - | -
N-(2-Hydroxymethyl-3-Chloro-4-Hydroxyphenyl)-Anthranilic Acid beta-glucuronidase  extracellular, periplasmatic | Water + N-(2-Hydroxymethyl-3-Chloro-4-Hydroxyphenyl)-Anthranilic Acid => D-glucuronate + proton + Tolfenamic Acid 2A | periplasm | - | - | -
N-(2-Formyl-3-Chlorophenyl) Anthranilic Acid beta-glucuronidase  extracellular, periplasmatic | Water + N-(2-Formyl-3-Chlorophenyl) Anthranilic Acid => D-glucuronate + proton + Tolfenamic Acid 3 | periplasm | - | - | -
Tolfenamic Acid M4A beta-glucuronidase  extracellular, periplasmatic | Water + Tolfenamic Acid M4A => D-glucuronate + proton + Tolfenamic Acid 1A | periplasm | - | - | -
N-(2-Methyl-3- Chloro-4-Hydroxyphenyl)-Anthranilic Acid beta-glucuronidase  extracellular, periplasmatic | Water + N-(2-Methyl-3- Chloro-4-Hydroxyphenyl)-Anthranilic Acid => D-glucuronate + proton + Tolfenamic Acid 1A | periplasm | - | - | -
Tolfenamic Acid M5A beta-glucuronidase  extracellular, periplasmatic | Water + Tolfenamic Acid M5A => D-glucuronate + Tolfenamic Acid 1B | periplasm | - | - | -
Tolfenamic Acid M5B beta-glucuronidase  extracellular, periplasmatic | Water + Tolfenamic Acid M5B => D-glucuronate + N-(2-Methyl-3-Chloro-5-Hydroxyphenyl)-Anthranilic Acid | periplasm | - | - | -
N-(2-Methyl-3-Chloro-5-Hydroxyphenyl)-Anthranilic Acid beta-glucuronidase  extracellular, periplasmatic | Water + N-(2-Methyl-3-Chloro-5-Hydroxyphenyl)-Anthranilic Acid => D-glucuronate + proton + Tolfenamic Acid 1B | periplasm | - | - | -
N-(2-Carboxy-3-Chlorophenyl)-Anthranilic Acid beta-glucuronidase  extracellular, periplasmatic | Water + N-(2-Carboxy-3-Chlorophenyl)-Anthranilic Acid => D-glucuronate + proton + Tolfenamic Acid 4 | periplasm | - | - | -
N-(2-Methyl-3-Chloro-4-Metoxyphenyl)-Anthranilic Acid beta-glucuronidase  extracellular, periplasmatic | Water + N-(2-Methyl-3-Chloro-4-Metoxyphenyl)-Anthranilic Acid => D-glucuronate + proton + Tolfenamic Acid 1X | periplasm | - | - | -
Telmisartan Glucuronide beta-glucuronidase  extracellular, periplasmatic | Water + Telmisartan Glucuronide => D-glucuronate + proton + Telmisartan | periplasm | - | - | -
Tolcapone N-Acetyl Amino Glucuronide beta-glucuronidase  extracellular, periplasmatic | Water + Tolcapone N-Acetyl Amino Glucuronide => D-glucuronate + Tolcapone N-Acetyl Amino Metabolite | periplasm | - | - | -
Tolcapone Amine Glucuronide beta-glucuronidase  extracellular, periplasmatic | Water + Tolcapone Amine Glucuronide => D-glucuronate + Tolcapone Amine Derivative | periplasm | - | - | -
Tolcapone 3-Beta-D-Glucuronide beta-glucuronidase  extracellular, periplasmatic | Water + Tolcapone 3-Beta-D-Glucuronide => D-glucuronate + Tolcapone | periplasm | - | - | -
Tempol 1-O-Glucuronide And 4-O-Glucoside beta-glucuronidase  extracellular, periplasmatic | Water + Tempol 1-O-Glucuronide And 4-O-Glucoside => D-glucuronate + proton + Tempol 4-O-Glucoside | periplasm | - | - | -
Tempol 4-O-Glucuronide beta-glucuronidase  extracellular, periplasmatic | Water + Tempol 4-O-Glucuronide => D-glucuronate + proton + Tempol Hydroxylamine | periplasm | - | - | -
thiomethyl-sulphoxide-acetaminophen-glucuronide beta-glucuronidase  extracellular, periplasmatic | Water + thiomethyl-sulphoxide-acetaminophen-glucuronide => D-glucuronate + thiomethyl-sulphoxide-conjugate-acetaminophen | periplasm | - | - | -
Eltrombopag M3 (Glucuronide Conjugate) beta-glucuronidase  extracellular, periplasmatic | 2 S-Adenosyl-L-homocysteine [cytosol] + Eltrombopag M3 (Glucuronide Conjugate) [periplasm] + 4 proton [cytosol] + 2 Nicotinamide adenine dinucleotide - reduced [cytosol] => 2 S-Adenosyl-L-methionine [cytosol] + D-glucuronate [periplasm] + 2 Nicotinamide adenine dinucleotide [cytosol] + Sb-611855 (Intermediate Of M3) [periplasm] | several | - | - | -
glucuronide-conjugate of 3-methoxy-acetaminophen beta-glucuronidase  extracellular, periplasmatic | S-Adenosyl-L-methionine [cytosol] + glucuronide-conjugate of 3-methoxy-acetaminophen [periplasm] + Water [periplasm] => 3-methoxy-acetaminophen [periplasm] + S-Adenosyl-L-homocysteine [cytosol] + D-glucuronate [periplasm] + proton [periplasm] | several | - | - | -

Genes: 1235786.3.4309.peg, 1235786.3.317.peg, 1235786.3.1212_17.peg

Subsystem: Drug metabolism